# Fructose and mannose metabolism - Helicobacter pylori Gambia94/24
KEGG pathway heg00051
Organism: Helicobacter pylori Gambia94/24 (Prokaryotes > Bacteria > Campylobacterota > Helicobacter)
The steps and any description are KEGG's general ones. This genome's genes are matched to them by orthology.
Class: Metabolism > Carbohydrate metabolism

GDP-L-Fuc biosynthesis, GDP-Man => GDP-L-Fuc (module M01016, complete in this genome):
Step 1: GDP-mannose => GDP-4-dehydro-6-deoxy-D-mannose. GDP-mannose <=> GDP-4-dehydro-6-deoxy-D-mannose + H2O (R00888, EC 4.2.1.47). Catalysed by GDPmannose 4,6-dehydratase: HPGAM_00210.
Step 2: GDP-4-dehydro-6-deoxy-D-mannose => GDP-L-fucose. GDP-L-fucose + NADP+ <=> GDP-4-dehydro-6-deoxy-D-mannose + NADPH + H+ (R05692, EC 1.1.1.271). Catalysed by GDP-L-fucose synthase: HPGAM_00215.

GDP-Man biosynthesis, Man => GDP-Man (module M01015, partly present):
Step 1: D-Mannose => D-Mannose 6-phosphate. Reaction R01326. No gene is listed for this step.
Step 2: D-Mannose 6-phosphate <=> D-Mannose 1-phosphate (R01818, EC 5.4.2.8). Catalysed by phosphomannomutase / phosphoglucomutase: HPGAM_06600.
Step 3: D-Mannose 1-phosphate => GDP-mannose. GTP + D-Mannose 1-phosphate <=> Diphosphate + GDP-mannose (R00885, EC 2.7.7.13). Catalysed by mannose-1-phosphate guanylyltransferase: HPGAM_00205.

Further reactions:
  D-Fructose 1,6-bisphosphate => D-Fructose 6-phosphate. D-Fructose 1,6-bisphosphate + H2O <=> D-Fructose 6-phosphate + Orthophosphate (R00762, EC 3.1.3.11). Catalysed by fructose-1,6-bisphosphatase I: HPGAM_08185.
  D-Fructose 1,6-bisphosphate <=> D-Glyceraldehyde 3-phosphate. D-Fructose 1,6-bisphosphate <=> Glycerone phosphate + D-Glyceraldehyde 3-phosphate (R01068, EC 4.1.2.13). Catalysed by fructose-bisphosphate aldolase, class II: HPGAM_00910.
  D-Glyceraldehyde 3-phosphate <=> Glycerone phosphate (R01015, EC 5.3.1.1). Catalysed by triosephosphate isomerase (TIM): tpiA (HPGAM_00990).
  D-Fructose 1-phosphate <=> Glycerone phosphate + D-Glyceraldehyde (R02568, EC 4.1.2.13). Catalysed by fructose-bisphosphate aldolase, class II: HPGAM_00910.
  L-Fuculose 1-phosphate => (S)-Lactaldehyde + Glycerone phosphate. L-Fuculose 1-phosphate <=> Glycerone phosphate + (S)-Lactaldehyde (R02262, EC 4.1.2.17). Catalysed by L-fuculose-phosphate aldolase: HPGAM_00605.
  D-Allose 6-phosphate <=> D-Allulose 6-phosphate (R09030, EC 5.3.1.6). Catalysed by ribose 5-phosphate isomerase B: HPGAM_02955.

Modules complete in this genome:
  GDP-L-Fuc biosynthesis, GDP-Man => GDP-L-Fuc (M01016)
